One subsystem of P_copri_DSM18205 (cumbof/muODE), a genome-scale metabolic model of an organism or community that the file does not name: 77 reactions and 10 genes.

1. ATP:D-glucose 6-phosphotransferase, EC 2.7.1.1, 2.7.1.2
   D-Glucose + ATP → H+ + ADP + D-glucose-6-phosphate  (cytosol)
   Genes: NZ_GG662014_1_391
   KEGG R00299; MetaNetX MNXR100612

2. D-glucose-6-phosphate aldose-ketose-isomerase, EC 5.3.1.9
   D-glucose-6-phosphate ⇌ D-fructose-6-phosphate  (cytosol)
   Genes: NZ_GG662013_1_168
   KEGG R00771; MetaNetX MNXR106678

3. ATP:D-fructose-6-phosphate 1-phosphotransferase, EC 2.7.1.11
   ATP + D-fructose-6-phosphate → H+ + ADP + D-fructose-1,6-bisphosphate  (cytosol)
   Genes: NZ_GG662006_1_232 or NZ_GG662008_1_14
   KEGG R00756; MetaNetX MNXR106666

4. D-fructose-1,6-bisphosphate D-glyceraldehyde-3-phosphate-lyase (glycerone-phosphate-forming), EC 4.1.2.13
   D-fructose-1,6-bisphosphate ⇌ Glycerone-phosphate + Glyceraldehyde3-phosphate  (cytosol)
   Genes: NZ_GG662012_1_144
   KEGG R01068; MetaNetX MNXR99459

5. D-glyceraldehyde-3-phosphate aldose-ketose-isomerase, EC 5.3.1.1
   Glyceraldehyde3-phosphate ⇌ Glycerone-phosphate  (cytosol)
   Genes: NZ_GG662011_1_46
   KEGG R01015; MetaNetX MNXR104918

6. Sedoheptulose 1,7-bisphosphate D-glyceraldehyde-3-phosphate-lyase, EC 4.1.2.13
   Sedoheptulose 1,7-bisphosphate ⇌ Glycerone-phosphate + D-Erythrose4-phosphate  (cytosol)
   Genes: NZ_GG662012_1_144
   KEGG R01829; MetaNetX MNXR99461

7. D-Fructose 1-phosphate D-glyceraldehyde-3-phosphate-lyase, EC 4.1.2.13
   D-fructose-1-phosphate ⇌ Glycerone-phosphate + D-Glyceraldehyde  (cytosol)
   Genes: NZ_GG662012_1_144
   KEGG R02568; MetaNetX MNXR99460

8. beta-D-fructose-1,6-bisphosphate D-glyceraldehyde-3-phosphate-lyase (glycerone-phosphate-forming), EC 4.1.2.13
   1,6-di-O-phosphonato-beta-D-fructofuranose ⇌ Glycerone-phosphate + Glyceraldehyde3-phosphate  (cytosol)
   Genes: NZ_GG662012_1_144

9. D-Glyceraldehyde-3-phosphate:NAD+ oxidoreductase(phosphorylating), EC 1.2.1.12
   Phosphate + NAD + Glyceraldehyde3-phosphate ⇌ H+ + NADH + 1,3-Bisphospho-D-glycerate  (cytosol)
   Genes: NZ_GG662011_1_48 or NZ_GG662014_1_642
   KEGG R01061; MetaNetX MNXR100040

10. ATP:3-phospho-D-glycerate 1-phosphotransferase, EC 2.7.2.3
   ATP + 3-Phosphoglycerate ⇌ ADP + 1,3-Bisphospho-D-glycerate  (cytosol)
   Genes: NZ_GG662011_1_47
   KEGG R01512; MetaNetX MNXR102538

11. 3-phospho-D-glycerate 1,2-phosphomutase, EC 5.4.2.11
   H+ + 1,3-Bisphospho-D-glycerate → DPG  (cytosol)
   KEGG R01662; MetaNetX MNXR107112

12. 2,3-bisphospho-D-glycerate 2-phosphohydrolase, EC 5.4.2.11
   H2O + DPG → Phosphate + 2 H+ + 3-Phosphoglycerate  (cytosol)

13. 2-Phospho-D-glycerate 2,3-phosphomutase, EC 5.4.2.12
   2-Phospho-D-glycerate ⇌ 3-Phosphoglycerate  (cytosol)
   KEGG R01518; MetaNetX MNXR102547

14. CTP:D-fructose-6-phosphate 1-phosphotransferase, EC 2.7.1.11
   CTP + D-fructose-6-phosphate → H+ + CDP + D-fructose-1,6-bisphosphate  (cytosol)
   Genes: NZ_GG662006_1_232 or NZ_GG662008_1_14
   KEGG R00767; MetaNetX MNXR106674

15. CTP:pyruvate 2-O-phosphotransferase, EC 2.7.1.40
   H+ + Phosphoenolpyruvate + CDP → Pyruvate + CTP  (cytosol)
   Genes: NZ_GG662011_1_40
   KEGG R00572; MetaNetX MNXR103373

16. CTP:Sedoheptulose 7-phosphate 1-phosphotransferase, EC 2.7.1.11
   CTP + Sedoheptulose7-phosphate → H+ + CDP + Sedoheptulose 1,7-bisphosphate  (cytosol)
   Genes: NZ_GG662006_1_232 or NZ_GG662008_1_14

17. CTP:D-Tagatose 6-phosphate 1-phosphotransferase, EC 2.7.1.11
   CTP + D-Tagatose 6-phosphate → H+ + CDP + D-Tagatose 1,6-biphosphate  (cytosol)
   Genes: NZ_GG662006_1_232 or NZ_GG662008_1_14
   KEGG R03237; MetaNetX MNXR108039

18. CTP:D-fructose-6-phosphate 1-phosphotransferase, EC 2.7.1.11
   CTP + 6-O-phosphonato-beta-D-fructofuranose → H+ + CDP + 1,6-di-O-phosphonato-beta-D-fructofuranose  (cytosol)
   Genes: NZ_GG662006_1_232 or NZ_GG662008_1_14

19. UTP:D-fructose-6-phosphate 1-phosphotransferase, EC 2.7.1.11
   UTP + D-fructose-6-phosphate → H+ + UDP + D-fructose-1,6-bisphosphate  (cytosol)
   Genes: NZ_GG662006_1_232 or NZ_GG662008_1_14
   KEGG R00769; MetaNetX MNXR106676

20. ITP:D-fructose-6-phosphate 1-phosphotransferase, EC 2.7.1.11
   ITP + D-fructose-6-phosphate → H+ + IDP + D-fructose-1,6-bisphosphate  (cytosol)
   Genes: NZ_GG662006_1_232 or NZ_GG662008_1_14
   KEGG R00770; MetaNetX MNXR106677

21. ITP:pyruvate 2-O-phosphotransferase, EC 2.7.1.40
   H+ + Phosphoenolpyruvate + IDP → Pyruvate + ITP  (cytosol)
   Genes: NZ_GG662011_1_40
   KEGG R00724; MetaNetX MNXR103374

22. ITP:D-glucose 6-phosphotransferase, EC 2.7.1.1, 2.7.1.2
   D-Glucose + ITP → H+ + D-glucose-6-phosphate + IDP  (cytosol)
   Genes: NZ_GG662014_1_391
   KEGG R00725; MetaNetX MNXR105324

23. alpha-D-Glucose 6-phosphate ketol-isomerase, EC 5.3.1.9
   D-glucose-6-phosphate ⇌ beta-D-Glucose 6-phosphate  (cytosol)
   Genes: NZ_GG662013_1_168

24. beta-D-Glucose 6-phosphate ketol-isomerase, EC 5.3.1.9
   beta-D-Glucose 6-phosphate ⇌ D-fructose-6-phosphate  (cytosol)
   Genes: NZ_GG662013_1_168

25. ITP:D-fructose 6-phosphotransferase, EC 2.7.1.1, 2.7.1.2
   ITP + D-Fructose → H+ + IDP + D-fructose-6-phosphate  (cytosol)
   Genes: NZ_GG662014_1_391
   KEGG R00876; MetaNetX MNXR106729

26. ITP:D-mannose 6-phosphotransferase, EC 2.7.1.1, 2.7.1.2
   ITP + D-Mannose → H+ + IDP + D-mannose-6-phosphate  (cytosol)
   Genes: NZ_GG662014_1_391
   KEGG R01327; MetaNetX MNXR105328

27. ITP:Sedoheptulose 7-phosphate 1-phosphotransferase, EC 2.7.1.11
   ITP + Sedoheptulose7-phosphate → H+ + IDP + Sedoheptulose 1,7-bisphosphate  (cytosol)
   Genes: NZ_GG662006_1_232 or NZ_GG662008_1_14

28. ITP:D-glucosamine 6-phosphotransferase, EC 2.7.1.1, 2.7.1.2
   ITP + GLUM → H+ + IDP + D-Glucosamine phosphate  (cytosol)
   Genes: NZ_GG662014_1_391
   KEGG R01964; MetaNetX MNXR105330

29. ITP:D-hexose 6-phosphotransferase, EC 2.7.1.1, 2.7.1.2
   ITP + D-Hexose → IDP + D-Hexose 6-phosphate  (cytosol)
   Genes: NZ_GG662014_1_391
   KEGG R02849; MetaNetX MNXR107774

30. ITP:D-hexose 6-phosphotransferase, EC 2.7.1.1, 2.7.1.2
   ITP + Sorbitol → H+ + IDP + Sorbitol 6-phosphate  (cytosol)
   Genes: NZ_GG662014_1_391
   KEGG R02867; MetaNetX MNXR107788

31. ITP:D-Tagatose 6-phosphate 1-phosphotransferase, EC 2.7.1.11
   ITP + D-Tagatose 6-phosphate → H+ + IDP + D-Tagatose 1,6-biphosphate  (cytosol)
   Genes: NZ_GG662006_1_232 or NZ_GG662008_1_14
   KEGG R03239; MetaNetX MNXR108041

32. ITP:D-glucose 6-phosphotransferase, EC 2.7.1.1, 2.7.1.2
   ITP + ALPHA-D-GLUCOSE → H+ + IDP + 6-O-phosphonato-alpha-D-glucopyranose  (cytosol)
   Genes: NZ_GG662014_1_391

33. alpha-D-Glucose 6-phosphate ketol-isomerase, EC 5.3.1.9
   6-O-phosphonato-alpha-D-glucopyranose ⇌ 6-O-phosphonato-beta-D-fructofuranose  (cytosol)
   Genes: NZ_GG662013_1_168

34. UTP:D-fructose-6-phosphate 1-phosphotransferase, EC 2.7.1.11
   UTP + 6-O-phosphonato-beta-D-fructofuranose → H+ + UDP + 1,6-di-O-phosphonato-beta-D-fructofuranose  (cytosol)
   Genes: NZ_GG662006_1_232 or NZ_GG662008_1_14

35. ITP:D-fructose-6-phosphate 1-phosphotransferase, EC 2.7.1.11
   ITP + 6-O-phosphonato-beta-D-fructofuranose → H+ + IDP + 1,6-di-O-phosphonato-beta-D-fructofuranose  (cytosol)
   Genes: NZ_GG662006_1_232 or NZ_GG662008_1_14

36. ATP:D-fructose-6-phosphate 1-phosphotransferase, EC 2.7.1.11
   ATP + 6-O-phosphonato-beta-D-fructofuranose → H+ + ADP + 1,6-di-O-phosphonato-beta-D-fructofuranose  (cytosol)
   Genes: NZ_GG662006_1_232 or NZ_GG662008_1_14

37. ITP:D-glucose 6-phosphotransferase, EC 2.7.1.1, 2.7.1.2
   beta-D-Glucose + ITP → H+ + IDP + beta-D-Glucose 6-phosphate  (cytosol)
   Genes: NZ_GG662014_1_391

38. ITP:D-fructose 6-phosphotransferase, EC 2.7.1.1, 2.7.1.2
   ITP + D-Fructose → H+ + IDP + 6-O-phosphonato-beta-D-fructofuranose  (cytosol)
   Genes: NZ_GG662014_1_391

39. ITP:D-mannose 6-phosphotransferase, EC 2.7.1.1, 2.7.1.2
   ITP + ALPHA-D-MANNOSE → H+ + IDP + D-mannose-6-phosphate  (cytosol)
   Genes: NZ_GG662014_1_391

40. ITP:D-mannose 6-phosphotransferase, EC 2.7.1.1, 2.7.1.2
   ITP + beta-D-Mannose → H+ + IDP + D-mannose-6-phosphate  (cytosol)
   Genes: NZ_GG662014_1_391

41. ITP:D-glucosamine 6-phosphotransferase, EC 2.7.1.1, 2.7.1.2
   ITP + beta-D-Glucosamine → H+ + IDP + D-Glucosamine phosphate  (cytosol)
   Genes: NZ_GG662014_1_391

42. 2-phospho-D-glycerate hydro-lyase (phosphoenolpyruvate-forming), EC 4.2.1.11
   2-Phospho-D-glycerate ⇌ H2O + Phosphoenolpyruvate  (cytosol)
   KEGG R00658; MetaNetX MNXR97932

43. ATP:pyruvate 2-O-phosphotransferase, EC 2.7.1.40
   H+ + ADP + Phosphoenolpyruvate → Pyruvate + ATP  (cytosol)
   Genes: NZ_GG662011_1_40
   KEGG R00200; MetaNetX MNXR103371

44. GTP:pyruvate 2-O-phosphotransferase, EC 2.7.1.40
   H+ + Phosphoenolpyruvate + GDP → Pyruvate + GTP  (cytosol)
   Genes: NZ_GG662011_1_40
   KEGG R00430; MetaNetX MNXR100460

45. UTP:pyruvate 2-O-phosphotransferase, EC 2.7.1.40
   H+ + UDP + Phosphoenolpyruvate → Pyruvate + UTP  (cytosol)
   Genes: NZ_GG662011_1_40
   KEGG R00659; MetaNetX MNXR103372

46. UTP:Sedoheptulose 7-phosphate 1-phosphotransferase, EC 2.7.1.11
   UTP + Sedoheptulose7-phosphate → H+ + UDP + Sedoheptulose 1,7-bisphosphate  (cytosol)
   Genes: NZ_GG662006_1_232 or NZ_GG662008_1_14

47. UTP:D-Tagatose 6-phosphate 1-phosphotransferase, EC 2.7.1.11
   UTP + D-Tagatose 6-phosphate → H+ + UDP + D-Tagatose 1,6-biphosphate  (cytosol)
   Genes: NZ_GG662006_1_232 or NZ_GG662008_1_14
   KEGG R03238; MetaNetX MNXR108040

48. dATP:pyruvate 2-O-phosphotransferase, EC 2.7.1.40
   H+ + Phosphoenolpyruvate + dADP → Pyruvate + dATP  (cytosol)
   Genes: NZ_GG662011_1_40
   KEGG R01138; MetaNetX MNXR97145

49. dATP:D-glucose 6-phosphotransferase, EC 2.7.1.1, 2.7.1.2
   D-Glucose + dATP → H+ + D-glucose-6-phosphate + dADP  (cytosol)
   Genes: NZ_GG662014_1_391
   KEGG R01139; MetaNetX MNXR105325

50. dATP:D-fructose 6-phosphotransferase, EC 2.7.1.1, 2.7.1.2
   D-Fructose + dATP → H+ + D-fructose-6-phosphate + dADP  (cytosol)
   Genes: NZ_GG662014_1_391
   KEGG R01140; MetaNetX MNXR106836

51. dATP:D-mannose 6-phosphotransferase, EC 2.7.1.1, 2.7.1.2
   dATP + D-Mannose → H+ + dADP + D-mannose-6-phosphate  (cytosol)
   Genes: NZ_GG662014_1_391
   KEGG R01330; MetaNetX MNXR105329

52. dATP:D-glucosamine 6-phosphotransferase, EC 2.7.1.1, 2.7.1.2
   dATP + GLUM → H+ + D-Glucosamine phosphate + dADP  (cytosol)
   Genes: NZ_GG662014_1_391
   KEGG R01965; MetaNetX MNXR105331

53. dATP:D-hexose 6-phosphotransferase, EC 2.7.1.1, 2.7.1.2
   dATP + D-Hexose → dADP + D-Hexose 6-phosphate  (cytosol)
   Genes: NZ_GG662014_1_391
   KEGG R02850; MetaNetX MNXR107775

54. dATP:D-hexose 6-phosphotransferase, EC 2.7.1.1, 2.7.1.2
   dATP + Sorbitol → H+ + dADP + Sorbitol 6-phosphate  (cytosol)
   Genes: NZ_GG662014_1_391
   KEGG R02868; MetaNetX MNXR107789

55. dATP:D-glucose 6-phosphotransferase, EC 2.7.1.1, 2.7.1.2
   dATP + ALPHA-D-GLUCOSE → H+ + dADP + 6-O-phosphonato-alpha-D-glucopyranose  (cytosol)
   Genes: NZ_GG662014_1_391

56. dATP:D-glucose 6-phosphotransferase, EC 2.7.1.1, 2.7.1.2
   beta-D-Glucose + dATP → H+ + dADP + beta-D-Glucose 6-phosphate  (cytosol)
   Genes: NZ_GG662014_1_391

57. dATP:D-fructose 6-phosphotransferase, EC 2.7.1.1, 2.7.1.2
   D-Fructose + dATP → H+ + dADP + 6-O-phosphonato-beta-D-fructofuranose  (cytosol)
   Genes: NZ_GG662014_1_391

58. dATP:D-mannose 6-phosphotransferase, EC 2.7.1.1, 2.7.1.2
   dATP + ALPHA-D-MANNOSE → H+ + dADP + D-mannose-6-phosphate  (cytosol)
   Genes: NZ_GG662014_1_391

59. dATP:D-mannose 6-phosphotransferase, EC 2.7.1.1, 2.7.1.2
   dATP + beta-D-Mannose → H+ + dADP + D-mannose-6-phosphate  (cytosol)
   Genes: NZ_GG662014_1_391

60. dATP:D-glucosamine 6-phosphotransferase, EC 2.7.1.1, 2.7.1.2
   dATP + beta-D-Glucosamine → H+ + D-Glucosamine phosphate + dADP  (cytosol)
   Genes: NZ_GG662014_1_391

61. dGTP:pyruvate 2-O-phosphotransferase, EC 2.7.1.40
   H+ + Phosphoenolpyruvate + dGDP → Pyruvate + dGTP  (cytosol)
   Genes: NZ_GG662011_1_40
   KEGG R01858; MetaNetX MNXR95613

62. NTP:pyruvate O2-phosphotransferase, EC 2.7.1.40
   H+ + Phosphoenolpyruvate + NDP → Pyruvate + NTP  (cytosol)
   Genes: NZ_GG662011_1_40
   KEGG R02320; MetaNetX MNXR107441

63. ATP:D-fructose 6-phosphotransferase, EC 2.7.1.1, 2.7.1.2
   ATP + D-Fructose → H+ + ADP + D-fructose-6-phosphate  (cytosol)
   Genes: NZ_GG662014_1_391
   KEGG R00760; MetaNetX MNXR106668

64. ATP:D-mannose 6-phosphotransferase, EC 2.7.1.1, 2.7.1.2
   ATP + D-Mannose → H+ + ADP + D-mannose-6-phosphate  (cytosol)
   Genes: NZ_GG662014_1_391
   KEGG R01326; MetaNetX MNXR95795

65. ATP:beta-D-glucose 6-phosphotransferase, EC 2.7.1.1, 2.7.1.2
   beta-D-Glucose + ATP → H+ + ADP + beta-D-Glucose 6-phosphate  (cytosol)
   Genes: NZ_GG662014_1_391
   KEGG R01600; MetaNetX MNXR107081

66. ATP:Sedoheptulose 7-phosphate 1-phosphotransferase, EC 2.7.1.11
   ATP + Sedoheptulose7-phosphate → H+ + ADP + Sedoheptulose 1,7-bisphosphate  (cytosol)
   Genes: NZ_GG662006_1_232 or NZ_GG662008_1_14
   KEGG R01843; MetaNetX MNXR102510

67. ATP:D-glucosamine 6-phosphotransferase, EC 2.7.1.1, 2.7.1.2
   ATP + GLUM → H+ + ADP + D-Glucosamine phosphate  (cytosol)
   Genes: NZ_GG662014_1_391
   KEGG R01961; MetaNetX MNXR100613

68. ATP:D-hexose 6-phosphotransferase, EC 2.7.1.1, 2.7.1.2
   ATP + D-Hexose → ADP + D-Hexose 6-phosphate  (cytosol)
   Genes: NZ_GG662014_1_391
   KEGG R02848; MetaNetX MNXR107773

69. ATP:D-hexose 6-phosphotransferase, EC 2.7.1.1, 2.7.1.2
   ATP + Sorbitol → H+ + ADP + Sorbitol 6-phosphate  (cytosol)
   Genes: NZ_GG662014_1_391
   KEGG R02865; MetaNetX MNXR107786

70. ATP:D-tagatose-6-phosphate 1-phosphotransferase, EC 2.7.1.11
   ATP + D-Tagatose 6-phosphate → H+ + ADP + D-Tagatose 1,6-biphosphate  (cytosol)
   Genes: NZ_GG662006_1_232 or NZ_GG662008_1_14
   KEGG R03236; MetaNetX MNXR102509

71. 3-Phospho-D-erythronate hydro-lyase, EC 4.2.1.11
   3-Phospho-D-erythronate ⇌ H2O + Phosphoenol-4-deoxy-3-tetrulosonate  (cytosol)
   KEGG R04206; MetaNetX MNXR108733

72. ATP:D-fructose 6-phosphotransferase, EC 2.7.1.1, 2.7.1.2
   ATP + D-Fructose → H+ + ADP + 6-O-phosphonato-beta-D-fructofuranose  (cytosol)
   Genes: NZ_GG662014_1_391

73. ATP:D-mannose 6-phosphotransferase, EC 2.7.1.1, 2.7.1.2
   ATP + ALPHA-D-MANNOSE → H+ + ADP + D-mannose-6-phosphate  (cytosol)
   Genes: NZ_GG662014_1_391

74. ATP:D-mannose 6-phosphotransferase, EC 2.7.1.1, 2.7.1.2
   ATP + beta-D-Mannose → H+ + ADP + D-mannose-6-phosphate  (cytosol)
   Genes: NZ_GG662014_1_391

75. ATP:alpha-D-glucose 6-phosphotransferase, EC 2.7.1.1, 2.7.1.2
   ATP + ALPHA-D-GLUCOSE → H+ + ADP + 6-O-phosphonato-alpha-D-glucopyranose  (cytosol)
   Genes: NZ_GG662014_1_391

76. ATP:D-glucosamine 6-phosphotransferase, EC 2.7.1.1, 2.7.1.2
   ATP + beta-D-Glucosamine → H+ + ADP + D-Glucosamine phosphate  (cytosol)
   Genes: NZ_GG662014_1_391

77. ATP:D-fructose 6-phosphotransferase, EC 2.7.1.1, 2.7.1.2
   ATP + FRUCTOSE → H+ + ADP + 6-O-phosphonato-beta-D-fructofuranose  (cytosol)
   Genes: NZ_GG662014_1_391

Genes: NZ_GG662011_1_40, NZ_GG662014_1_391, NZ_GG662006_1_232, NZ_GG662008_1_14, NZ_GG662013_1_168, NZ_GG662011_1_46, NZ_GG662011_1_48, NZ_GG662014_1_642, NZ_GG662012_1_144, NZ_GG662011_1_47

Subsystem: glycolysis III (from glucose)